De Novo Triacylglycerol Biosynthesis TG(20:2(11Z,14Z)/20:1(11Z)/22:2(13Z,16Z)) (SMP0034671, PW035573)

Organism: Homo sapiens
Category: Metabolite Pathway / Metabolic

Description
A triglyceride (TG, triacylglycerol, TAG, or triacylglyceride) is an ester derived from glycerol and three fatty acids. Triglycerides are the main constituents of body fat in humans and other animals, as well as vegetable fat. They are also present in the blood to enable the bidirectional transference of adipose fat and blood glucose from the liver, and are a major component of human skin oils. (Wikipedia) De novo biosynthesis of triglycerides is also known as the phosphatidic acid pathway, and it is mainly associated with the liver and adipose tissue. All membrane-localized enzymes are coloured dark green in the image. First, dihydroxyacetone phosphate (or glycerone phosphate) from glycolysis is used by the cytosolic enzyme glycerol-3-phosphate dehydrogenase [NAD(+)] to synthesize sn-glycerol 3-phosphate. Second, the mitochondrial outer membrane enzyme glycerol-3-phosphate acyltransferase esterifies an acyl-group to the sn-1 position of sn-glycerol 3-phosphate to form 1-acyl-sn-glycerol 3-phosphate (lysophosphatidic acid or LPA). The next three steps are localized to the endoplasmic reticulum membrane. The enzyme 1-acyl-sn-glycerol-3-phosphate acyltransferase converts LPA into phosphatidic acid (1,2-diacyl-sn-glycerol 3-phosphate) by esterifying an acyl-group to the sn-2 position of the glycerol backbone. Next, magnesium-dependent phosphatidate phosphatase catalyzes the conversion of phosphatidic acid into diacylglycerol. Last, the enzyme diacylglycerol O-acyltransferase synthesizes triacylglycerol from diacylglycerol and a fatty acyl-CoA.

Reactions
1. NADH + Dihydroxyacetone phosphate + Hydrogen Ion => NAD + Glycerol 3-phosphate; catalyst: Glycerol-3-phosphate dehydrogenase [NAD(+)], cytoplasmic (GPD1)
2. Eicosadienoyl-CoA + Glycerol 3-phosphate => Coenzyme A + LPA(20:2(11Z,14Z)/0:0); catalyst: Glycerol-3-phosphate acyltransferase 1, mitochondrial (GPAM)
3. Gondoyl-CoA + LPA(20:2(11Z,14Z)/0:0) => Coenzyme A + PA(20:2(11Z,14Z)/20:1(11Z)); catalyst: 1-acyl-sn-glycerol-3-phosphate acyltransferase alpha (AGPAT1)
4. PA(20:2(11Z,14Z)/20:1(11Z)) + Water => DG(20:2(11Z,14Z)/20:1(11Z)/0:0) + Phosphate; catalyst: Phosphatidate phosphatase LPIN1 (LPIN1)
5. DG(20:2(11Z,14Z)/20:1(11Z)/0:0) + Docosadienoyl-CoA => Coenzyme A + TG(20:2(11Z,14Z)/20:1(11Z)/22:2(13Z,16Z)); catalyst: Diacylglycerol O-acyltransferase 1 (DGAT1)

Linked pathways
Glycolysis via Dihydroxyacetone phosphate

Proteins
Glycerol-3-phosphate acyltransferase 1, mitochondrial (GPAM, Q9HCL2); Glycerol-3-phosphate dehydrogenase [NAD(+)], cytoplasmic (GPD1, P21695); 1-acyl-sn-glycerol-3-phosphate acyltransferase alpha (AGPAT1, Q99943); Diacylglycerol O-acyltransferase 1 (DGAT1, O75907); Phosphatidate phosphatase LPIN1 (LPIN1, Q14693)

Metabolites
Coenzyme A; DG(20:2(11Z,14Z)/20:1(11Z)/0:0); Dihydroxyacetone phosphate; Docosadienoyl-CoA; Eicosadienoyl-CoA; Glycerol 3-phosphate; Gondoyl-CoA; Hydrogen Ion; LPA(20:2(11Z,14Z)/0:0); NAD; NADH; PA(20:2(11Z,14Z)/20:1(11Z)); Phosphate; TG(20:2(11Z,14Z)/20:1(11Z)/22:2(13Z,16Z)); Water

References
PMID 18238778, PMID 21873652, PMID 16214399, PMID 8944226, PMID 24549054, PMID 7772607, PMID 14702039, PMID 17974005